Cardiolipin Biosynthesis CL(16:0/18:1(9Z)/18:1(9Z)/22:5(4Z,7Z,10Z,13Z,16Z)) (SMP0092706, PW093727)

Organism: Rattus norvegicus
Category: Metabolic

Summary:
Cardiolipin (CL) is an important component of the inner mitochondrial membrane where it constitutes about 20% of the total lipid composition. It is essential for the optimal function of numerous enzymes that are involved in mitochondrial energy metabolism (Wikipedia). Cardiolipin biosynthesis occurs mainly in the mitochondria, but there also exists an alternative synthesis route for CDP-diacylglycerol that takes place in the endoplasmic reticulum. This second route may supplement this pathway. All membrane-localized enzymes are coloured dark green in the image. First, dihydroxyacetone phosphate (or glycerone phosphate) from glycolysis is used by the cytosolic enzyme glycerol-3-phosphate dehydrogenase [NAD(+)] to synthesize sn-glycerol 3-phosphate. Second, the mitochondrial outer membrane enzyme glycerol-3-phosphate acyltransferase esterifies an acyl-group to the sn-1 position of sn-glycerol 3-phosphate to form 1-acyl-sn-glycerol 3-phosphate (lysophosphatidic acid or LPA). Third, the enzyme 1-acyl-sn-glycerol-3-phosphate acyltransferase converts LPA into phosphatidic acid (PA or 1,2-diacyl-sn-glycerol 3-phosphate) by esterifying an acyl-group to the sn-2 position of the glycerol backbone. PA is then transferred to the inner mitochondrial membrane to continue cardiolipin synthesis. Fourth, magnesium-dependent phosphatidate cytidylyltransferase catalyzes the conversion of PA into CDP-diacylglycerol. Fifth, CDP-diacylglycerol--glycerol-3-phosphate 3-phosphatidyltransferase synthesizes phosphatidylglycerophosphate (PGP). Sixth, phosphatidylglycerophosphatase and protein-tyrosine phosphatase dephosphorylates PGP to form phosphatidylglycerol (PG). Last, cardiolipin synthase catalyzes the synthesis of cardiolipin by transferring a phosphatidyl group from a second CDP-diacylglycerol to PG. It requires a divalent metal cation cofactor.

Reactions and transport:
1. NADH + Dihydroxyacetone phosphate + Hydrogen Ion => NAD + Glycerol 3-phosphate; enzyme: Glycerol-3-phosphate dehydrogenase [NAD(+)], cytoplasmic (Gpd1l)
2. Palmityl-CoA + Glycerol 3-phosphate => Coenzyme A + LPA(16:0/0:0); enzyme: Glycerol-3-phosphate acyltransferase 2, mitochondrial (Gpat2)
3. Oleoyl-CoA + LPA(16:0/0:0) => Coenzyme A + PA(16:0/18:1(9Z)); enzyme: 1-acylglycerol-3-phosphate O-acyltransferase 1
4. Transport: PA(16:0/18:1(9Z)) [Mitochondrial Outer Membrane] => PA(16:0/18:1(9Z)) [Mitochondrial Inner Membrane]
5. PA(16:0/18:1(9Z)) + Cytidine triphosphate => CDP-DG(16:0/18:1(9Z)) + Pyrophosphate; enzyme: Phosphatidate cytidylyltransferase (Cds2); EC 2.7.7.41
6. CDP-DG(16:0/18:1(9Z)) + Glycerol 3-phosphate => Cytidine monophosphate + PGP(16:0/18:1(9Z)); enzyme: CDP-diacylglycerol--glycerol-3-phosphate 3-phosphatidyltransferase (Pgs1); EC 2.7.8.5
7. Water + PGP(16:0/18:1(9Z)) => PG(16:0/18:1(9Z)) + Phosphate; enzyme: Phosphatidylglycerophosphatase and protein-tyrosine phosphatase 1 (Ptpmt1)
8. CDP-DG(18:1(9Z)/22:5(4Z,7Z,10Z,13Z,16Z)) + PG(16:0/18:1(9Z)) => Cytidine monophosphate + CL(16:0/18:1(9Z)/18:1(9Z)/22:5(4Z,7Z,10Z,13Z,16Z)); enzyme: Cardiolipin synthase (CMP-forming) (Crls1)

Linked pathways:
Glycolysis via Dihydroxyacetone phosphate

Proteins:
Phosphatidate cytidylyltransferase (Cds2, G3V8W2); Phosphatidylglycerophosphatase and protein-tyrosine phosphatase 1 (Ptpmt1, G3V7B6); CDP-diacylglycerol--glycerol-3-phosphate 3-phosphatidyltransferase (Pgs1, D4A5W8); Cardiolipin synthase (CMP-forming) (Crls1, Q5U2V5); Glycerol-3-phosphate dehydrogenase [NAD(+)] (Gpd1l, D3ZAP9); Glycerol-3-phosphate acyltransferase 2, mitochondrial (Gpat2, D3ZI76); 1-acylglycerol-3-phosphate O-acyltransferase 1

Metabolites:
CDP-DG(16:0/18:1(9Z)); CDP-DG(18:1(9Z)/22:5(4Z,7Z,10Z,13Z,16Z)); CL(16:0/18:1(9Z)/18:1(9Z)/22:5(4Z,7Z,10Z,13Z,16Z)); Coenzyme A; Cytidine monophosphate; Cytidine triphosphate; Dihydroxyacetone phosphate; Glycerol 3-phosphate; Hydrogen Ion; LPA(16:0/0:0); NAD; NADH; Oleoyl-CoA; PA(16:0/18:1(9Z)); PG(16:0/18:1(9Z)); PGP(16:0/18:1(9Z)); Palmityl-CoA; Phosphate; Pyrophosphate; Water